A KEGG organism pathway
Organism: Streptomyces sp. VB1 (Prokaryotes > Bacteria > Actinomycetota > Streptomyces)
Projected from a reference pathway through KEGG orthologs, so not all of it need apply to this organism.
Only part of this genome's gene assignments is listed here.

[Reaction sequence 1 (genes listed for only part of it)]
1. Chorismate <=> Prephenate (R01715, EC 5.4.99.5). Catalysed by chorismate mutase: aroH (OH133_30690).
2. Prephenate => Phenylpyruvate. Prephenate <=> Phenylpyruvate + H2O + CO2 (R01373, EC 4.2.1.51). Catalysed by prephenate dehydratase: pheA (OH133_19055).
3. Phenylpyruvate <=> L-Phenylalanine. Reaction R00694.

[Further reactions]
- 2-Dehydro-3-deoxy-D-arabino-heptonate 7-phosphate => 3-Dehydroquinate. 2-Dehydro-3-deoxy-D-arabino-heptonate 7-phosphate <=> 3-Dehydroquinate + Orthophosphate (R03083, EC 4.2.3.4). Catalysed by 3-dehydroquinate synthase: aroB (OH133_32795).
- Shikimate 3-phosphate <=> 5-O-(1-Carboxyvinyl)-3-phosphoshikimate. Phosphoenolpyruvate + Shikimate 3-phosphate <=> Orthophosphate + 5-O-(1-Carboxyvinyl)-3-phosphoshikimate (R03460, EC 2.5.1.19). Catalysed by 3-phosphoshikimate 1-carboxyvinyltransferase: aroA (OH133_12255).
- 5-O-(1-Carboxyvinyl)-3-phosphoshikimate => Chorismate. 5-O-(1-Carboxyvinyl)-3-phosphoshikimate <=> Chorismate + Orthophosphate (R01714, EC 4.2.3.5). Catalysed by chorismate synthase: aroC (OH133_32785).
- Indoleglycerol phosphate <=> L-Tryptophan. L-Serine + Indoleglycerol phosphate <=> L-Tryptophan + D-Glyceraldehyde 3-phosphate + H2O (R02722, EC 4.2.1.20). Catalysed by tryptophan synthase alpha chain: trpA (OH133_05400), trpA (OH133_08140), trpA (OH133_29330).
- L-Arogenate => L-Phenylalanine. L-Arogenate <=> L-Phenylalanine + H2O + CO2 (R00691, EC 4.2.1.51). Catalysed by prephenate dehydratase: pheA.
- Indoleglycerol phosphate <=> Indole. Indoleglycerol phosphate <=> Indole + D-Glyceraldehyde 3-phosphate (R02340, EC 4.2.1.20). Catalysed by tryptophan synthase alpha chain: trpA.
- Indole => L-Tryptophan. L-Serine + Indole <=> L-Tryptophan + H2O (R00674, EC 4.2.1.20). Catalysed by tryptophan synthase alpha chain: trpA.

Name of this pathway: Phenylalanine, tyrosine and tryptophan biosynthesis - Streptomyces sp. VB1
KEGG pathway stvb00400
Class: Metabolism > Amino acid metabolism
